One subsystem of GCA_000020225.1 (dienerlab/2026_strain_course), a genome-scale metabolic model of an organism or community that the file does not name: 5 reactions and 4 genes.

reaction | equation | compartment | EC | gene rule | PMID
glutamine racemase | L-Glutamine <-> D-Glutamine | cytosol | 5.1.1.10, 5.1.1.1 | CP001071_1_1807 or CP001071_1_1861 or CP001071_1_2018 or CP001071_1_2112 | -
serine racemase | L-Serine <-> D-Serine | cytosol | 5.1.1.10, 5.1.1.1 | CP001071_1_1807 or CP001071_1_1861 or CP001071_1_2018 or CP001071_1_2112 | -
ornithine racemase | Ornithine <-> D-Ornithine | cytosol | 5.1.1.10, 5.1.1.1 | CP001071_1_1807 or CP001071_1_1861 or CP001071_1_2018 or CP001071_1_2112 | -
2-Amino-3-mercaptopropionic acid racemase | L-Cysteine <-> D-Cysteine | cytosol | 5.1.1.10, 5.1.1.1 | CP001071_1_1807 or CP001071_1_1861 or CP001071_1_2018 or CP001071_1_2112 | -
amino-acid racemase | L-Amino acid <-> D-Amino acid | cytosol | 5.1.1.10, 5.1.1.1 | CP001071_1_1807 or CP001071_1_1861 or CP001071_1_2018 or CP001071_1_2112 | -

Subsystem: staphyloferrin A biosynthesis